A KEGG organism pathway
Organism: Oscillibacter hominis (Prokaryotes > Bacteria > Clostridia > Oscillibacter)
The steps and any description are KEGG's general ones. This genome's genes are matched to them by orthology.
Only part of this genome's gene assignments is listed here.

Reaction sequence 1 (genes listed for only part of it)
Step 1: D-Fructose 6-phosphate => D-Glucosamine 6-phosphate. L-Glutamine + D-Fructose 6-phosphate <=> L-Glutamate + D-Glucosamine 6-phosphate (R00768, EC 2.6.1.16). Catalysed by glutamine---fructose-6-phosphate transaminase (isomerizing): glmS (H8790_07055).
Step 2: D-Glucosamine 6-phosphate => alpha-D-Glucosamine 1-phosphate. Reaction R02060.
Step 3: alpha-D-Glucosamine 1-phosphate => N-Acetyl-alpha-D-glucosamine 1-phosphate. Reaction R05332.
Step 4: N-Acetyl-alpha-D-glucosamine 1-phosphate => UDP-N-acetyl-alpha-D-glucosamine. Reaction R00416.
Step 5: UDP-N-acetyl-alpha-D-glucosamine => UDP-N-acetyl-3-(1-carboxyvinyl)-D-glucosamine. Reaction R00660.
Step 6: UDP-N-acetyl-3-(1-carboxyvinyl)-D-glucosamine => UDP-N-acetylmuramate. UDP-N-acetylmuramate + NAD+ <=> UDP-N-acetyl-3-(1-carboxyvinyl)-D-glucosamine + NADH + H+ (R03191, EC 1.3.1.98). Catalysed by UDP-N-acetylmuramate dehydrogenase: murB (H8790_05825). Alternatively: UDP-N-acetylmuramate + NADP+ <=> UDP-N-acetyl-3-(1-carboxyvinyl)-D-glucosamine + NADPH + H+ (R03192, EC 1.3.1.98). Catalysed by UDP-N-acetylmuramate dehydrogenase: murB.

Further reactions
* UDP-N-acetyl-alpha-D-glucosamine <=> UDP-N-acetyl-D-mannosamine (R00420, EC 5.1.3.14). Catalysed by UDP-N-acetylglucosamine 2-epimerase (non-hydrolysing): wecB (H8790_06670).

This pathway is Biosynthesis of nucleotide sugars - Oscillibacter hominis.
KEGG pathway ohi01250
Class: Pathway map

Modules complete in this genome
* UDP-GlcNAc biosynthesis, prokaryotes, Fru-6P => UDP-GlcNAc (M00909)
* UDP-MurNAc biosynthesis, Fru-6P => UDP-MurNAc (M00995)
